One subsystem of lane122s000606_bin.2.s (franciscozorrilla/soil_auxo), a genome-scale metabolic model of an organism or community that the file does not name: 15 reactions and 12 genes.
The model file names no subsystems; reactions are grouped by the subsystem or pathway that their identifiers have in BiGG, VMH, KEGG or MetaCyc, so a group may be only a fragment of its pathway.

1. Homoserine O trans acetylase, EC 2.3.1.31
   Acetyl-CoA + L-Homoserine -> O Acetyl L homoserine + CoA  (cytosol)
   Genes: NODE_43_length_9204_cov_1_500274_6 or NODE_816_length_1893_cov_1_325991_2

2. O acetylhomoserine  thiol  lyase, EC 2.5.1.49
   O Acetyl L homoserine + Hydrogen sulfide -> Acetate + H+ + L-Homocysteine  (cytosol)
   Genes: NODE_43_length_9204_cov_1_500274_6

3. Adenosylhomocysteinase, EC 3.3.1.1
   S-Adenosyl-L-homocysteine + H2O <-> Adenosine + L-Homocysteine  (cytosol)
   Genes: NODE_50_length_8832_cov_1_608681_8

4. Methionine synthase, EC 2.1.1.13
   5-Methyltetrahydrofolate + L-Homocysteine -> H+ + L-Methionine + 5,6,7,8-Tetrahydrofolate  (cytosol)
   Genes: NODE_1565_length_552_cov_1_692632_1 or NODE_659_length_2236_cov_1_225104_1 or NODE_771_length_1987_cov_1_212042_1 or NODE_917_length_1704_cov_2_151199_1

5. Methionine adenosyltransferase, EC 2.5.1.6
   ATP + H2O + L-Methionine -> S-Adenosyl-L-methionine + Phosphate + Diphosphate  (cytosol)
   Genes: NODE_34_length_10421_cov_1_694606_5

6. Cytosine 5 methyltransferase, EC 2.1.1.37
   S-Adenosyl-L-methionine + Cytosine <-> 5-Methylcytosine + S-Adenosyl-L-homocysteine + H+  (cytosol)

7. Methionine oxidation (spontaneous)
   Hydrogen peroxide + L-Methionine -> H2O + L-Methionine Sulfoxide  (cytosol)
   Genes: none (spontaneous)

8. L-methionine-S-oxide reductase, EC 1.8.4.13, 1.8.4.14
   L-Methionine Sulfoxide + Reduced thioredoxin -> H2O + L-Methionine + Oxidized thioredoxin  (cytosol)
   Genes: NODE_171_length_5551_cov_1_663683_4 or NODE_605_length_2399_cov_1_457795_2 or (NODE_171_length_5551_cov_1_663683_4 and NODE_22_length_11326_cov_2_220020_11)

9. Methionine oxidation 2 (spontaneous)
   Hydrogen peroxide + L-Methionine -> H2O + L-methionine-R-sulfoxide  (cytosol)
   Genes: none (spontaneous)

10. L-methionine-R-sulfoxide reductase, EC 1.8.4.14
   L-methionine-R-sulfoxide + Reduced thioredoxin -> H2O + L-Methionine + Oxidized thioredoxin  (cytosol)
   Genes: NODE_22_length_11326_cov_2_220020_11 or NODE_566_length_2569_cov_1_783708_1 or NODE_605_length_2399_cov_1_457795_2 or (NODE_22_length_11326_cov_2_220020_11 and NODE_566_length_2569_cov_1_783708_1)

11. MS_1
   L-Homocysteine + 5 Methyltetrahydropteroyltri L glutamate C25H36N8O12 <-> Tetrahydropteroyltri L glutamate C24H34N8O12 + L-Methionine  (cytosol)

12. 5 methyltetrahydropteroyltriglutamate homocysteine S methyltransferase, EC 2.1.1.14
   L-Homocysteine + 5 Methyltetrahydropteroyltri L glutamate C25H36N8O12 -> Tetrahydropteroyltri L glutamate C24H34N8O12 + L-Methionine  (cytosol)
   Genes: NODE_659_length_2236_cov_1_225104_1 or NODE_917_length_1704_cov_2_151199_1

13. O-succinylhomoserine lyase (H2S), EC 2.5.1.-, 2.5.1.48
   Hydrogen sulfide + O-Succinyl-L-homoserine <-> H+ + L-Homocysteine + Succinate  (cytosol)
   Genes: NODE_43_length_9204_cov_1_500274_6

14. Cystathionine g lyase, EC 4.4.1.1
   L-Cystathionine + H2O -> 2-Oxobutanoate + L-Cysteine + Ammonium  (cytosol)

15. O-succinylhomoserine lyase (L-cysteine), EC 2.5.1.48
   L-Cysteine + O-Succinyl-L-homoserine -> L-Cystathionine + H+ + Succinate  (cytosol)
   Genes: NODE_43_length_9204_cov_1_500274_6

Subsystem: Methionine Metabolism